Cardiolipin Biosynthesis CL(a-13:0/i-18:0/i-13:0/a-17:0) (SMP0047318, PW048224)

Organism: Homo sapiens
Category: Disease

Summary:
Cardiolipin (CL) is an important component of the inner mitochondrial membrane where it constitutes about 20% of the total lipid composition. It is essential for the optimal function of numerous enzymes that are involved in mitochondrial energy metabolism. (Wikipedia) Cardiolipin biosynthesis occurs mainly in the mitochondria, but there also exists an alternative synthesis route for CDP-diacylglycerol that takes place in the endoplasmic reticulum. This second route may supplement this pathway. All membrane-localized enzymes are coloured dark green in the image. First, dihydroxyacetone phosphate (or glycerone phosphate) from glycolysis is used by the cytosolic enzyme glycerol-3-phosphate dehydrogenase [NAD(+)] to synthesize sn-glycerol 3-phosphate. Second, the mitochondrial outer membrane enzyme glycerol-3-phosphate acyltransferase esterifies an acyl-group to the sn-1 position of sn-glycerol 3-phosphate to form 1-acyl-sn-glycerol 3-phosphate (lysophosphatidic acid or LPA). Third, the enzyme 1-acyl-sn-glycerol-3-phosphate acyltransferase converts LPA into phosphatidic acid (PA or 1,2-diacyl-sn-glycerol 3-phosphate) by esterifying an acyl-group to the sn-2 position of the glycerol backbone. PA is then transferred to the inner mitochondrial membrane to continue cardiolipin synthesis. Fourth, magnesium-dependent phosphatidate cytidylyltransferase catalyzes the conversion of PA into CDP-diacylglycerol. Fifth, CDP-diacylglycerol--glycerol-3-phosphate 3-phosphatidyltransferase synthesizes phosphatidylglycerophosphate (PGP). Sixth, phosphatidylglycerophosphatase and protein-tyrosine phosphatase dephosphorylates PGP to form phosphatidylglycerol (PG). Last, cardiolipin synthase catalyzes the synthesis of cardiolipin by transferring a phosphatidyl group from a second CDP-diacylglycerol to PG. It requires a divalent metal cation cofactor. Newly synthesized cardiolipins undergo remodeling, a process carried out by the enzyme tafazzin. A mutated tafazzin gene disrupts this post-synthetic remodeling and causes Barth syndrome (BTHS), an X-linked human disease (PMID: 16973164). BTHS patients seem to lack acyl specificity and consequently, many potential cardiolipin species can exist (PMID: 16226238).

Reactions:
1. NADH + Dihydroxyacetone phosphate + Hydrogen Ion => NAD + Glycerol 3-phosphate; catalysed by Glycerol-3-phosphate dehydrogenase [NAD(+)], cytoplasmic (GPD1)
2. Anteisotridecanoyl-CoA + Glycerol 3-phosphate => Coenzyme A + LPA(a-13:0/0:0); catalysed by Glycerol-3-phosphate acyltransferase 1, mitochondrial (GPAM)
3. Isooctadecanoyl-CoA + LPA(a-13:0/0:0) => Coenzyme A + PA(a-13:0/i-18:0); catalysed by 1-acyl-sn-glycerol-3-phosphate acyltransferase epsilon (AGPAT5)
4. Cytidine triphosphate + PA(a-13:0/i-18:0) => CDP-DG(a-13:0/i-18:0) + Pyrophosphate; catalysed by Phosphatidate cytidylyltransferase 2 (CDS2); EC 2.7.7.41
5. CDP-DG(a-13:0/i-18:0) + Glycerol 3-phosphate => Cytidine monophosphate + PGP(a-13:0/i-18:0); catalysed by CDP-diacylglycerol--glycerol-3-phosphate 3-phosphatidyltransferase, mitochondrial (PGS1); EC 2.7.8.5
6. Water + PGP(a-13:0/i-18:0) => PG(a-13:0/i-18:0) + Phosphate; catalysed by Phosphatidylglycerophosphatase and protein-tyrosine phosphatase 1 (PTPMT1)
7. PG(a-13:0/i-18:0) + CDP-DG(i-13:0/a-17:0) => CL(a-13:0/i-18:0/i-13:0/a-17:0) + Cytidine monophosphate; catalysed by Cardiolipin synthase (CRLS1)

Linked pathways:
Glycolysis via Dihydroxyacetone phosphate

Proteins:
Phosphatidate cytidylyltransferase 2 (CDS2, O95674); Cardiolipin synthase (CRLS1, Q9UJA2); CDP-diacylglycerol--glycerol-3-phosphate 3-phosphatidyltransferase, mitochondrial (PGS1, Q32NB8); Glycerol-3-phosphate acyltransferase 1, mitochondrial (GPAM, Q9HCL2); Glycerol-3-phosphate dehydrogenase [NAD(+)], cytoplasmic (GPD1, P21695); Phosphatidylglycerophosphatase and protein-tyrosine phosphatase 1 (PTPMT1, Q8WUK0); 1-acyl-sn-glycerol-3-phosphate acyltransferase epsilon (AGPAT5, Q9NUQ2)

Metabolites:
Anteisotridecanoyl-CoA; CDP-DG(a-13:0/i-18:0); CDP-DG(i-13:0/a-17:0); CL(a-13:0/i-18:0/i-13:0/a-17:0); Coenzyme A; Cytidine monophosphate; Cytidine triphosphate; Dihydroxyacetone phosphate; Glycerol 3-phosphate; Hydrogen Ion; Isooctadecanoyl-CoA; LPA(a-13:0/0:0); NAD; NADH; PA(a-13:0/i-18:0); PG(a-13:0/i-18:0); PGP(a-13:0/i-18:0); Phosphate; Pyrophosphate; Water

References:
PMID 16678169, PMID 21173190, PMID 22409430, PMID 18238778, PMID 16460752, PMID 24549054, PMID 7772607, PMID 14702039, PMID 17974005